Path2Models BMID000000142588: Starch and sucrose metabolism
Organism: Terriglobus roseus (strain DSM 18391 / NRRL B-41598 / KBS 63)
30 reactions and 39 genes.
The model assigns no subsystems; reactions are grouped by the KEGG pathway of their KEGG reaction, so a group may be only a fragment of its pathway. Arrows are two-way because the pipeline did not curate directions.

reaction | equation | compartment | EC | gene rule | PMID
MNXR35757_i: alpha-D-Glucose 6-phosphate ketol-isomerase | beta-D-fructofuranose 6-phosphate(2-) <=> alpha-D-glucose 6-phosphate(2-) | intracellular | 5.3.1.9 | Terro_1592 | -
MNXR34277_i: alpha-D-Glucose 1-phosphate 1,6-phosphomutase | alpha-D-glucose 6-phosphate(2-) <=> alpha-D-glucose 1-phosphate(2-) | intracellular | 5.4.2.10, 5.4.2.2, 5.4.2.5, 5.4.2.6, 5.4.2.8 | Terro_0712 | -
MNXR37123_i: UTP:alpha-D-glucose-1-phosphate uridylyltransferase | H(+) + diphosphate(3-) + UDP-D-glucose(2-) <=> H(+) + UTP (3-) + alpha-D-glucose 1-phosphate(2-) | intracellular | 2.7.7.9 | Terro_3932 | -
MNXR39729_i: UDP-glucose glucophosphohydrolase | H2O + UDP-D-glucose(2-) <=> 2 H(+) + UMP(2-) + alpha-D-glucose 1-phosphate(2-) | intracellular | 3.6.1.45, 3.6.1.8, 3.6.1.9 | Terro_1600 | -
MNXR33817_i: CTP:alpha-D-glucose-1-phosphate cytidylyltransferase | H(+) + diphosphate(3-) + CDP-D-glucose(2-) <=> H(+) + CTP(3-) + alpha-D-glucose 1-phosphate(2-) | intracellular | 2.7.7.33 | Terro_1626 | -
MNXR33815_i: ATP:alpha-D-glucose-1-phosphate adenylyltransferase | H(+) + ATP + alpha-D-glucose 1-phosphate(2-) <=> diphosphate(3-) + ADP-D-glucose | intracellular | 2.7.7.27 | Terro_3642 | -
MNXR59368_i: ADP-glucose:1,4-alpha-D-glucan 4-alpha-D-glucosyltransferase | linear maltodextrin + ADP <=> ADP-D-glucose + linear maltodextrin | intracellular | 2.4.1.21 | Terro_2284 or Terro_2648 | -
MNXR59323_i: 1,4-alpha-D-Glucan:orthophosphate alpha-D-glucosyltransferase | linear maltodextrin + alpha-D-glucose 1-phosphate(2-) <=> starch + phosphate | intracellular | 2.4.1.1 | Terro_0308 | -
MNXR14946_i: 1,4-alpha-D-Glucan glucanohydrolase | starch <=> starch + H2O | intracellular | 3.2.1.1 | Terro_0853 or Terro_1447 | -
MNXR14893_i: 1,4-alpha-D-Glucan glucohydrolase | starch + H2O <=> starch + alpha-D-glucose | intracellular | 3.2.1.10, 3.2.1.3 | Terro_0994 or Terro_0505 | -
MNXR61295_i: R09995 | alpha,alpha-trehalose <=> starch | intracellular | - | Terro_0856 or Terro_0857 or Terro_0980 or Terro_1470 or Terro_2276 | -
MNXR14890_i: ATP:alpha-D-glucose 6-phosphotransferase | H(+) + alpha-D-glucose 6-phosphate(2-) + ADP <=> ATP + alpha-D-glucose | intracellular | 2.7.1.1, 2.7.1.2 | Terro_1000 or Terro_2957 | -
MNXR11052_i: sucrose alpha-glucohydrolase | sucrose + H2O <=> beta-D-fructofuranose + alpha-D-glucose | intracellular | 3.2.1.20, 3.2.1.21, 3.2.1.22, 3.2.1.26, 3.2.1.48 | Terro_1225 or Terro_2236 or Terro_2600 | -
MNXR59493_i: D-Glucoside glucohydrolase | H2O + D-glucoside <=> a primary alcohol + alpha-D-glucose | intracellular | 3.2.1.21 | Terro_1096 or Terro_1273 or Terro_3041 | -
MNXR59258_i: beta-D-glucuronoside glucuronosohydrolase | acceptor beta-D-glucuronoside + H2O <=> D-glucopyranuronate + a primary alcohol | intracellular | 3.2.1.31 | Terro_3905 | -
MNXR14508_i: maltose glucohydrolase | maltose + H2O <=> 2 alpha-D-glucose | intracellular | 3.2.1.20 | Terro_1225 or Terro_1695 | -
MNXR58100_i: Isomaltose 6-alpha-D-glucanohydrolase | H2O + isomaltose <=> D-glucopyranose + alpha-D-glucose | intracellular | 3.2.1.10, 3.2.1.21 | Terro_0505 | -
MNXR14892_i: alpha-D-Glucose 6-phosphate phosphohydrolase | H2O + alpha-D-glucose 6-phosphate(2-) <=> phosphate + alpha-D-glucose | intracellular | 3.1.3.9 | Terro_1000 or Terro_2957 | -
MNXR59801_i: 1,4-alpha-D-Glucan:1,4-alpha-D-glucan 4-alpha-D-glycosyltransferase | maltose <=> D-glucopyranose + linear maltodextrin | intracellular | 2.4.1.25 | Terro_1695 or Terro_1225 | -
MNXR61294_i: alpha-maltose 1-phosphate:(1->4)-alpha-D-glucan 4-alpha-D-maltosyltransferase | linear maltodextrin + phosphate <=> alpha-maltose 1-phosphate + linear maltodextrin | intracellular | 2.4.99.16 | Terro_0854 | -
MNXR35952_i: ATP:D-fructose 6-phosphotransferase | H(+) + ADP + beta-D-fructofuranose 6-phosphate(2-) <=> beta-D-fructofuranose + ATP | intracellular | 2.7.1.1, 2.7.1.4 | Terro_1381 or Terro_3093 | -
MNXR57585_i: Sucrose 6-phosphate fructohydrolase | H2O + Sucrose 6-phosphate <=> beta-D-fructofuranose + alpha-D-glucose 6-phosphate(2-) | intracellular | 3.2.1.26, 3.2.1.- | Terro_2236 or Terro_2600 | -
MNXR35715_i: Pectin pectylhydrolase | H2O + a pectin <=> methanol + Pectate | intracellular | 3.1.1.11 | Terro_0956 | -
MNXR3648_i: Maltose alpha-D-glucosylmutase | alpha,alpha-trehalose <=> maltose | intracellular | 5.4.99.16, 5.4.99.6 | Terro_0853 | -
MNXR24865_i: UDP-glucose:NAD+ 6-oxidoreductase | H2O + UDP-D-glucose(2-) + 2 NAD(+) <=> 3 H(+) + 2 NADH(2-) + UDP-alpha-D-glucuronate(3-) | intracellular | 1.1.1.22 | Terro_1457 or Terro_1676 | -
MNXR35780_i: 1,4-beta-D-Glucan glucohydrolase | H2O + Cellulose <=> beta-D-glucose + Cellulose | intracellular | 3.2.1.21 | Terro_1096 or Terro_1273 or Terro_3041 | -
MNXR14507_i: cellobiose glucohydrolase | H2O + cellobiose <=> 2 beta-D-glucose | intracellular | 3.2.1.21 | Terro_1096 or Terro_1273 or Terro_3041 | -
MNXR35779_i: 1,4-(1,3;1,4)-beta-D-Glucan 4-glucanohydrolase | H2O + Cellulose <=> cellobiose + Cellulose | intracellular | 3.2.1.4, 3.2.1.91 | Terro_1433 or Terro_2237 or Terro_2601 | -
MNXR59419_i: UDP-glucose:glycogen 4-alpha-D-glucosyltransferase | UDP + Cellulose <=> UDP-D-glucose(2-) + Cellulose | intracellular | 2.4.1.12 | Terro_1432 | -
MNXR14817_i: D-xylose xylohydrolase | H2O + 1,4-beta-D-Xylan <=> D-xylose + 1,4-beta-D-Xylan | intracellular | 3.2.1.37 | Terro_1101 | -